One subsystem of AGORA2 Streptococcus agalactiae CCUG 44110, a genome-scale metabolic model of Streptococcus agalactiae CCUG 44110, version 2.01: 14 reactions and 16 genes.

reaction | equation | compartment | EC | gene rule | PMID
5aizc decarboxylase | 5-amino-1-(5-phospho-D-ribosyl)imidazole-4-carboxylate + H+ => 5-amino-1-(5-phospho-D-ribosyl)imidazole + CO2 | cytosol | 4.1.1.21 | (SAG0072_RS119300 and SAG0072_RS119305) or SAG0072_RS119305 or SAG0072_RS119300 | -
5-Hydroxyisourate amidohydrolase | 5-Hydroxyisourate + H2O <=> 5-Hydroxy-2-oxo-4-ureido-2,5-dihydro-1H-imidazole-5-carboxylate + H+ | cytosol | - | SAG0072_RS111030 or WP_000275479.1 | -
Adenosine Deaminase | Adenosine + H2O + H+ => Inosine + Ammonium | cytosol | 3.5.4.4 | SAG0072_RS120070 or WP_000189639.1 | -
Purine-Nucleoside Phosphorylase (Inosine) | Inosine + phosphate <=> Hypoxanthine + alpha-D-Ribose 1-phosphate | cytosol | 2.4.2.1, 2.4.2.15 | (SAG0072_RS116380 or SAG0072_RS116370) or (WP_000173383.1 or deoD [WP_000022113.1]) | -
Purine-Nucleoside Phosphorylase (Deoxyinosine) | Deoxyinosine + phosphate <=> 2-Deoxy-D-ribose 1-phosphate + Hypoxanthine | cytosol | 2.4.2.1, 2.4.2.4 | (SAG0072_RS116370 or SAG0072_RS116380) or (deoD [WP_000022113.1] or WP_000173383.1) | -
Purine-Nucleoside Phosphorylase (Deoxyadenosine) | 2-deoxyadenosine + phosphate <=> 2-Deoxy-D-ribose 1-phosphate + Adenine | cytosol | 2.4.2.1 | (SAG0072_RS116380 or SAG0072_RS116370) or (WP_000173383.1 or deoD [WP_000022113.1]) | -
Purine-Nucleoside Phosphorylase (Deoxyguanosine) | Deoxyguanosine + phosphate <=> 2-Deoxy-D-ribose 1-phosphate + Guanine | cytosol | 2.4.2.1, 2.4.2.4 | (SAG0072_RS116370 or SAG0072_RS116380) or (WP_000173383.1 or deoD [WP_000022113.1]) | -
Guanine Deaminase | Guanine + H2O + H+ => Ammonium + Xanthine | cytosol | 3.5.4.3 | WP_000189639.1 or SAG0072_RS120070 | -
Xanthine hydrolysis | H2O + Xanthine <=> 5-Ureido-4-imidazole carboxylate + H+ | cytosol | - | SAG0072_RS114445 | -
xanthine phosphoribosyltransferase | 5-Phospho-alpha-D-ribose 1-diphosphate + Xanthine => Diphosphate + Xanthosine 5-phosphate | cytosol | 2.4.2.22, 2.4.2.8 | (SAG0072_RS120850 or hpt [WP_000892188.1]) or (SAG0072_RS115740 or QOR44_RS05425 [WP_000770389.1]) | -
Purine-Nucleoside Phosphorylase (Guanosine) | Guanosine + phosphate <=> Guanine + alpha-D-Ribose 1-phosphate | cytosol | 2.4.2.1, 2.4.2.15 | (SAG0072_RS116380 or SAG0072_RS116370) or (deoD [WP_000022113.1] or WP_000173383.1) | -
Purine nucleoside:orthophosphate ribosyltransferase | Nebularine + phosphate <=> Purine + alpha-D-Ribose 1-phosphate | cytosol | - | WP_000173383.1 or deoD [WP_000022113.1] | -
N-Formiminoglycine hydroxylase | N-Formimidoylglycine <=> 4-Imidazolone + H2O + H+ | cytosol | - | SAG0072_RS114445 | -
5-Nucleotidase (IMP) | H2O + IMP => Inosine + phosphate | cytosol | 3.1.3.5, 3.1.3.99 | SAG0072_RS116810 | -

Subsystem: Purine catabolism